1896981.0 (lanl/friendlyNets), a genome-scale metabolic model of Clostridium sp. 28_17: subsystems with one or two reactions
The model file names no subsystems; reactions are grouped by the subsystem or pathway that their identifiers have in BiGG, VMH, KEGG or MetaCyc, so a group may be only a fragment of its pathway.

Methane metabolism
1. ATP:D-fructose-6-phosphate 1-phosphotransferase (rxn00545_c0), EC 2.7.1.11
   D-fructose-6-phosphate + ATP → D-fructose-1,6-bisphosphate + ADP + H+  (cytosol)
   Genes: OKZ62274.1
2. D-fructose-1,6-bisphosphate D-glyceraldehyde-3-phosphate-lyase (glycerone-phosphate-forming) (rxn00786_c0), EC 4.1.2.13
   D-fructose-1,6-bisphosphate ⇌ Glycerone-phosphate + Glyceraldehyde3-phosphate  (cytosol)
   Genes: OKZ61528.1

(aminomethyl)phosphonate degradation
1. diphosphate phosphohydrolase (rxn00001_c0), EC 3.6.1.1
   H2O + PPi → 2 Phosphate + H+  (cytosol)
   Genes: OKZ61980.1

Taurine and hypotaurine metabolism
1. ATP:acetate phosphotransferase (rxn00225_c0), EC 2.7.2.1, 2.7.2.15
   Acetate + ATP ⇌ Acetylphosphate + ADP  (cytosol)
   Genes: OKZ62245.1 or OKZ62244.1
2. acetyl-CoA:phosphate acetyltransferase (rxn00173_c0), EC 2.3.1.8
   Phosphate + Acetyl-CoA ⇌ CoA + Acetylphosphate  (cytosol)
   Genes: OKZ62320.1

Histidine metabolism
1. L-Histidinol-phosphate phosphohydrolase (rxn02160_c0), EC 3.1.3.15
   L-histidinol-phosphate + H2O → L-Histidinol + Phosphate  (cytosol)
   Genes: OKZ62254.1

Phenylalanine metabolism
1. acetaldehyde:NAD+ oxidoreductase (CoA-acetylating) (rxn00171_c0), EC 1.2.1.10
   Acetaldehyde + NAD + CoA ⇌ NADH + Acetyl-CoA + H+  (cytosol)
   Genes: OKZ61405.1 or OKZ61405.1

Galactose metabolism
1. ATP:D-tagatose-6-phosphate 1-phosphotransferase (rxn02314_c0), EC 2.7.1.11, 2.7.1.144, 2.7.1.56
   D-Tagatose 6-phosphate + ATP → D-Tagatose 1,6-biphosphate + ADP + H+  (cytosol)
   Genes: OKZ62274.1
2. UDPglucose 4-epimerase (rxn00214_c0), EC 5.1.3.2
   UDP-glucose ⇌ UDP-galactose  (cytosol)
   Genes: OKZ63206.1

Starch and sucrose metabolism
1. Maltose:phosphate 1-beta-D-glucosyltransferase (rxn01132_c0), EC 2.4.1.8
   Maltose + Phosphate ⇌ D-Glucose + beta-D-Glucose 1-phosphate  (cytosol)
   Genes: OKZ61605.1

Aminoacyl-tRNA biosynthesis
1. L-Proline:tRNA(Pro) ligase (AMP-forming) (rxn06445_c0), EC 6.1.1.15
   tRNA(Pro) + ATP + L-Proline → L-Prolyl-tRNA(Pro) + PPi + AMP + 2 H+  (cytosol)
   Genes: OKZ63386.1

rubber biosynthesis
1. Farnesyl diphosphate:Isopentenyl diphosphate farnesyl cistransferase (rxn03843_c0), EC 2.5.1.-
   Isopentenyldiphosphate + Farnesyldiphosphate → trans,trans,cis-Geranylgeranyl diphosphate + PPi + H+  (cytosol)
   Genes: OKZ62985.1

Pantothenate and CoA biosynthesis
1. CoA:apo-[acyl-carrier-protein] pantetheinephosphotransferase (rxn06023_c0), EC 2.7.8.-, 2.7.8.7
   apo-ACP + CoA ⇌ Adenosine 3-5-bisphosphate + ACP  (cytosol)
   Genes: OKZ62631.1

Glutathione metabolism
1. L-cysteinylglycine dipeptidase (rxn00650_c0), EC 3.4.11.1, 3.4.11.2, 3.4.11.23
   H2O + Cys-Gly ⇌ Glycine + L-Cysteine  (cytosol)
   Genes: OKZ63870.1 or OKZ63190.1 or OKZ61628.1

D-Alanine metabolism
1. alanine racemase (rxn00283_c0), EC 5.1.1.1
   L-Alanine ⇌ D-Alanine  (cytosol)
   Genes: OKZ62854.1
2. D-AlanineD-Alanine ligase (ADP-forming) (rxn00851_c0), EC 6.3.2.4
   ATP + 2 D-Alanine → ADP + Phosphate + H+ + Ala-Ala  (cytosol)
   Genes: OKZ62662.1

Butanoate metabolism
1. Acetoacetate:CoA ligase (AMP-forming) (rxn00988_c0), EC 6.2.1.16
   Acetoacetate + ATP + CoA → Acetoacetyl-CoA + PPi + AMP + H+  (cytosol)
   Genes: OKZ61612.1 or OKZ63992.1 or OKZ62223.1

Sulfur metabolism
1. adenosine 3',5'-bisphosphate,sulfite:oxidized-thioredoxin oxidoreductase (3'-phosphoadenosine-5'-phosphosulfate -forming) (rxn05239_c0), EC 1.8.4.8
   3-phosphoadenylylsulfate + trdrd → Sulfite + Adenosine 3-5-bisphosphate + H+ + trdox  (cytosol)
   Genes: OKZ62407.1

enterobacterial common antigen biosynthesis
1. UDP-N-acetyl-D-glucosamine:undecaprenyl-phosphate N-acetyl-D-glucosamine phosphotransferase (rxn08040_c0), EC 2.7.8.33
   UDP-N-acetylglucosamine + Undecaprenylphosphate ⇌ Undecaprenyl diphospho N-acetyl-glucosamine + UMP  (cytosol)
   Genes: OKZ61978.1

Thiamine metabolism
1. 1-Deoxy-D-xylulose-5-phosphate pyruvate-lyase (carboxylating) (rxn03909_c0), EC 2.2.1.7
   Pyruvate + H+ + Glyceraldehyde3-phosphate → 1-deoxy-D-xylulose5-phosphate + CO2  (cytosol)
   Genes: OKZ62314.1
2. ATP:thiamine diphosphotransferase (rxn00440_c0), EC 2.7.6.2
   ATP + Thiamin → AMP + TPP + H+  (cytosol)

long-chain fatty acid activation
1. acyl-coenzyme A ligase (rxn09449_c0), EC 6.2.1.3
   ATP + CoA + ocdca → strcoa + PPi + AMP + H+  (cytosol)
   Genes: OKZ61612.1 or OKZ63992.1 or OKZ62223.1
2. acyl-coenzyme A ligase (rxn05736_c0), EC 6.2.1.3
   ATP + CoA + Myristic acid → Myristoyl-CoA + PPi + AMP + H+  (cytosol)
   Genes: OKZ61612.1 or OKZ63992.1 or OKZ62223.1

Glycerolipid metabolism
1. Glycerol:NAD+ oxidoreductase (rxn00763_c0), EC 1.1.1.-, 1.1.1.1, 1.1.1.21
   NAD + Glycerol ⇌ NADH + H+ + D-Glyceraldehyde  (cytosol)
   Genes: OKZ61405.1

Lipopolysaccharide biosynthesis
1. (R)-3-Hydroxytetradecanoly-[acyl-carrier-protein]:UDP-N-acetyl-glucosamine 3-O-(3-hydroxytetradecanoyl)transferase (rxn06729_c0), EC 2.3.1.129
   UDP-N-acetylglucosamine + H+ + HMA → UDP-3-O-(beta-hydroxymyristoyl)-N-acetylglucosamine + ACP  (cytosol)
   Genes: OKZ63824.1

9-decynoate biosynthesis
1. acyl-[acyl-carrier-protein] synthetase  (n-C10:0) (rxn08021_c0), EC 6.2.1.20
   Decanoate + ATP + ACP → PPi + AMP + H+ + Decanoyl-ACP  (cytosol)
   Genes: OKZ63824.1

sedoheptulose bisphosphate bypass
1. ATP:Sedoheptulose 7-phosphate 1-phosphotransferase (rxn01343_c0), EC 2.7.1.11
   ATP + Sedoheptulose7-phosphate → ADP + H+ + Sedoheptulose 1,7-bisphosphate  (cytosol)
   Genes: OKZ62274.1

Pyruvate metabolism
1. Acetyl-CoA:formate C-acetyltransferase (rxn00157_c0), EC 2.3.1.54
   Acetyl-CoA + Formate → CoA + Pyruvate  (cytosol)
   Genes: OKZ63837.1

methylerythritol phosphate pathway I
1. rxn43581_c0, EC 1.17.7.3
   Oxidized-flavodoxins + H2O + 1-Hydroxy-2-methyl-2-butenyl 4-diphosphate ⇌ 2-C-methyl-D-erythritol2-4-cyclodiphosphate + Reduced-flavodoxins + 2 H+  (cytosol)
   Genes: OKZ61415.1

glycogen degradation I
1. maltodextrin phosphorylase (rxn26127_c0), EC 2.4.1.1
   Phosphate + Maltotetraose → Amylotriose + Glucose-1-phosphate  (cytosol)
   Genes: OKZ61605.1

Nitrogen metabolism
1. carbamate hydro-lyase (rxn05064_c0), EC 3.5.1.110, 4.2.1.104
   Carbamate + 2 H+ → CO2 + NH3  (cytosol)

Arginine and proline metabolism
1. L-glutamate 5-semialdehyde dehydratase (spontaneous) (rxn02374_c0)
   L-Glutamate5-semialdehyde → 1-Pyrroline-5-carboxylate + H2O + H+  (cytosol)

Lysine degradation
1. 6-Amino-2-oxohexanoate cyclation (rxn02916_c0)
   2-Oxo-6-aminocaproate → delta1-Piperideine-2-carboxylate + H2O + H+  (cytosol)

Valine, leucine and isoleucine biosynthesis
1. 2-Oxo-4-methyl-3-carboxypentanoate decarboxylation (rxn01208_c0)
   2-isopropyl-3-oxosuccinate + H+ → 4MOP + CO2  (cytosol)

Tryptophan metabolism
1. rxn02989 (rxn02989_c0)
   2-Amino-3-carboxymuconate semialdehyde → Quinolinate + H2O  (cytosol)

L-lysine degradation VII
1. RXN-8243 (rxn24718_c0)
   H2O2 + 2-Oxo-6-aminocaproate → 5-Aminopentanoate + H2O + CO2  (cytosol)

superpathway of chorismate metabolism
1. 1,4-dihydroxy-2-naphthoate octaprenyltransferase (rxn08333_c0), EC 2.5.1.74
   1-4-Dihydroxy-2-naphthoate + Farnesylfarnesylgeraniol → 2-Demethylmenaquinol 8 + CO2 + PPi  (cytosol)
2. S-adenosylmethione:2-demthylmenaquinole methyltransferase (menaquinone 8) (rxn08130_c0), EC 2.1.1.163
   S-Adenosyl-L-methionine + 2-Demethylmenaquinol 8 → S-Adenosyl-homocysteine + H+ + Menaquinol 8  (cytosol)

poly(ribitol phosphate) wall teichoic acid biosynthesis I (B. subtilis)
1. UDP-N-acetyl-D-mannosamine:N-acetyl-beta-D-glucosaminyldiphosphoundecaprenol beta-1,4-N-acetylmannosaminyltransferase (rxn03852_c0), EC 2.4.1.187
   UDP-N-acetyl-D-mannosamine + Undecaprenyl diphospho N-acetyl-glucosamine → N-Acetyl-beta-D-mannosaminyl-1,4-N-acetyl-D- glucosaminyldiphosphoundecaprenol + UDP  (cytosol)

Riboflavin metabolism
1. ATP:riboflavin 5'-phosphotransferase (rxn00392_c0), EC 2.7.1.26
   ATP + Riboflavin → ADP + FMN + H+  (cytosol)
2. ATP:FMN adenylyltransferase (rxn00122_c0), EC 2.7.7.2
   ATP + FMN → PPi + FAD  (cytosol)

glycine betaine biosynthesis IV (from glycine)
1. S-adenosyl-L-methionine:N,N-dimethylglycine N-methyltransferase (rxn05011_c0), EC 2.1.1.-, 2.1.1.157, 2.1.1.161
   S-Adenosyl-homocysteine + H+ + BET → S-Adenosyl-L-methionine + Dimethylglycine  (cytosol)
2. S-adenosyl-L-methionine:sarcosine N-methyltransferase (rxn05010_c0), EC 2.1.1.-, 2.1.1.156, 2.1.1.157
   Dimethylglycine + S-Adenosyl-homocysteine + H+ → Sarcosine + S-Adenosyl-L-methionine  (cytosol)

choline-O-sulfate degradation
1. Choline sulfate sulfohydrolase (rxn00756_c0), EC 3.1.6.6
   H2O + Choline sulfate → Sulfate + H+ + Choline  (cytosol)

trehalose biosynthesis I
1. UDPglucose:D-glucose-6-phosphate 1-alpha-D-glucosyltransferase (rxn00605_c0), EC 2.4.1.15
   UDP + Trehalose 6-phosphate → UDP-glucose + D-glucose-6-phosphate  (cytosol)

pyridoxal 5'-phosphate biosynthesis II
1. pyridoxal 5'-phosphate synthase (glutamine hydrolyzing) (rxn21635_c0), EC 4.3.3.6
   L-Glutamine + ribose-5-phosphate + Glyceraldehyde3-phosphate → 3 H2O + Phosphate + Pyridoxal phosphate + L-Glutamate + H+  (cytosol)

UDP-N-acetylmuramoyl-pentapeptide biosynthesis III (meso-diaminopimelate containing)
1. rxn47267_c0, EC 6.3.2.aa
   ATP + L-Glutamate + UDP-N-acetylmuramoyl-L-alanine → UDP-N-acetyl-alpha-D-muramoyl-L-alanyl-L-glutamate + ADP + Phosphate + H+  (cytosol)
2. rxn41387_c0, EC 5.1.1.e
   H2O + ATP + UDP-N-acetyl-alpha-D-muramoyl-L-alanyl-L-glutamate → PPi + AMP + 2 H+ + UDP-N-acetylmuramoyl-L-alanyl-D-glutamate  (cytosol)

mixed acid fermentation
1. phosphate:oxaloacetate carboxy-lyase (phosphorylating) (rxn20508_c0), EC 4.1.1.31
   Phosphate + Oxaloacetate → Phosphoenolpyruvate + H2CO3  (cytosol)

L-methionine biosynthesis I
1. rxn41492_c0
   Dehydroalanine → 2-iminiopropanoate  (cytosol)
2. rxn44493_c0
   H2O + 2-iminiopropanoate → NH3 + Pyruvate  (cytosol)

L-cysteine degradation II
1. rxn47875_c0
   L-Cysteine → H+ + H2S + Dehydroalanine  (cytosol)

ATP biosynthesis
1. coupling factors (F0, F1 and CF1) (rxn10042_c0), EC 3.6.3.14, 7.1.2.2
   ADP [cytosol] + Phosphate [cytosol] + 4 H+ [extracellular space] → H2O [cytosol] + ATP [cytosol] + 3 H+ [cytosol]